A KEGG organism pathway
Organism: Zymomonas mobilis subsp. mobilis ATCC 29191 (Prokaryotes > Bacteria > Alphaproteobacteria > Zymomonas)
Projected from a reference pathway through KEGG orthologs, so not all of it need apply to this organism.

## Reaction sequence 1
(1) Acetyl-[acyl-carrier protein] + Malonyl-[acyl-carrier protein] => Acetoacetyl-[acp]. Acetyl-[acyl-carrier protein] + Malonyl-[acyl-carrier protein] <=> Acetoacetyl-[acp] + CO2 + Acyl-carrier protein (R04355, EC 2.3.1.179). Catalysed by 3-oxoacyl-[acyl-carrier-protein] synthase II: ZZ6_0067.
(2) Acetoacetyl-[acp] => (3R)-3-Hydroxybutanoyl-[acyl-carrier protein]. (3R)-3-Hydroxybutanoyl-[acyl-carrier protein] + NADP+ <=> Acetoacetyl-[acp] + NADPH + H+ (R04533, EC 1.1.1.100). Catalysed by 3-oxoacyl-[acyl-carrier protein] reductase: ZZ6_0112.
(3) (3R)-3-Hydroxybutanoyl-[acyl-carrier protein] => But-2-enoyl-[acyl-carrier protein]. (3R)-3-Hydroxybutanoyl-[acyl-carrier protein] <=> But-2-enoyl-[acyl-carrier protein] + H2O (R04428, EC 4.2.1.59). Catalysed by 3-hydroxyacyl-[acyl-carrier-protein] dehydratase: ZZ6_0182.
(4) But-2-enoyl-[acyl-carrier protein] => Butyryl-[acp]. Butyryl-[acp] + NAD+ <=> But-2-enoyl-[acyl-carrier protein] + NADH + H+ (R04429, EC 1.3.1.9). Catalysed by enoyl-[acyl-carrier protein] reductase I: ZZ6_1425; enoyl-[acyl-carrier protein] reductase II: ZZ6_1463. Alternatively: Butyryl-[acp] + NADP+ <=> But-2-enoyl-[acyl-carrier protein] + NADPH + H+ (R04430, EC 1.3.1.10). Catalysed by enoyl-[acyl-carrier protein] reductase I: ZZ6_1425.
(5) Butyryl-[acp] + Malonyl-[acyl-carrier protein] => 3-Oxohexanoyl-[acp]. Butyryl-[acp] + Malonyl-[acyl-carrier protein] <=> 3-Oxohexanoyl-[acp] + CO2 + Acyl-carrier protein (R04952, EC 2.3.1.179). Catalysed by 3-oxoacyl-[acyl-carrier-protein] synthase II: ZZ6_0067.
(6) 3-Oxohexanoyl-[acp] => (3R)-3-Hydroxyhexanoyl-[acyl-carrier protein]. (3R)-3-Hydroxyhexanoyl-[acyl-carrier protein] + NADP+ <=> 3-Oxohexanoyl-[acp] + NADPH + H+ (R04953, EC 1.1.1.100). Catalysed by 3-oxoacyl-[acyl-carrier protein] reductase: ZZ6_0112.
(7) (3R)-3-Hydroxyhexanoyl-[acyl-carrier protein] => trans-Hex-2-enoyl-[acp]. (3R)-3-Hydroxyhexanoyl-[acyl-carrier protein] <=> trans-Hex-2-enoyl-[acp] + H2O (R04954, EC 4.2.1.59). Catalysed by 3-hydroxyacyl-[acyl-carrier-protein] dehydratase: ZZ6_0182.
(8) trans-Hex-2-enoyl-[acp] => Hexanoyl-[acp]. Hexanoyl-[acp] + NAD+ <=> trans-Hex-2-enoyl-[acp] + NADH + H+ (R04955, EC 1.3.1.9). Catalysed by enoyl-[acyl-carrier protein] reductase I: ZZ6_1425; enoyl-[acyl-carrier protein] reductase II: ZZ6_1463. Alternatively: Hexanoyl-[acp] + NADP+ <=> trans-Hex-2-enoyl-[acp] + NADPH + H+ (R04956, EC 1.3.1.10). Catalysed by enoyl-[acyl-carrier protein] reductase I: ZZ6_1425.
(9) Hexanoyl-[acp] + Malonyl-[acyl-carrier protein] => 3-Oxooctanoyl-[acp]. Hexanoyl-[acp] + Malonyl-[acyl-carrier protein] <=> 3-Oxooctanoyl-[acp] + CO2 + Acyl-carrier protein (R04957, EC 2.3.1.179). Catalysed by 3-oxoacyl-[acyl-carrier-protein] synthase II: ZZ6_0067.
(10) 3-Oxooctanoyl-[acp] => (3R)-3-Hydroxyoctanoyl-[acyl-carrier protein]. (3R)-3-Hydroxyoctanoyl-[acyl-carrier protein] + NADP+ <=> 3-Oxooctanoyl-[acp] + NADPH + H+ (R04536, EC 1.1.1.100). Catalysed by 3-oxoacyl-[acyl-carrier protein] reductase: ZZ6_0112.
(11) (3R)-3-Hydroxyoctanoyl-[acyl-carrier protein] => trans-Oct-2-enoyl-[acp]. (3R)-3-Hydroxyoctanoyl-[acyl-carrier protein] <=> trans-Oct-2-enoyl-[acp] + H2O (R04537, EC 4.2.1.59). Catalysed by 3-hydroxyacyl-[acyl-carrier-protein] dehydratase: ZZ6_0182.
(12) trans-Oct-2-enoyl-[acp] => Octanoyl-[acp]. Octanoyl-[acp] + NAD+ <=> trans-Oct-2-enoyl-[acp] + NADH + H+ (R04958, EC 1.3.1.9). Catalysed by enoyl-[acyl-carrier protein] reductase I: ZZ6_1425; enoyl-[acyl-carrier protein] reductase II: ZZ6_1463. Alternatively: Octanoyl-[acp] + NADP+ <=> trans-Oct-2-enoyl-[acp] + NADPH + H+ (R04959, EC 1.3.1.10). Catalysed by enoyl-[acyl-carrier protein] reductase I: ZZ6_1425.
(13) Octanoyl-[acp] + Malonyl-[acyl-carrier protein] => 3-Oxodecanoyl-[acp]. Octanoyl-[acp] + Malonyl-[acyl-carrier protein] <=> 3-Oxodecanoyl-[acp] + CO2 + Acyl-carrier protein (R04960, EC 2.3.1.179). Catalysed by 3-oxoacyl-[acyl-carrier-protein] synthase II: ZZ6_0067.
(14) 3-Oxodecanoyl-[acp] => (3R)-3-Hydroxydecanoyl-[acyl-carrier protein]. (3R)-3-Hydroxydecanoyl-[acyl-carrier protein] + NADP+ <=> 3-Oxodecanoyl-[acp] + NADPH (R04534, EC 1.1.1.100). Catalysed by 3-oxoacyl-[acyl-carrier protein] reductase: ZZ6_0112.
(15) (3R)-3-Hydroxydecanoyl-[acyl-carrier protein] => trans-Dec-2-enoyl-[acp]. (3R)-3-Hydroxydecanoyl-[acyl-carrier protein] <=> trans-Dec-2-enoyl-[acp] + H2O (R04535, EC 4.2.1.59). Catalysed by 3-hydroxyacyl-[acyl-carrier-protein] dehydratase: ZZ6_0182.
(16) trans-Dec-2-enoyl-[acp] => Decanoyl-[acp]. Decanoyl-[acp] + NAD+ <=> trans-Dec-2-enoyl-[acp] + NADH + H+ (R04961, EC 1.3.1.9). Catalysed by enoyl-[acyl-carrier protein] reductase I: ZZ6_1425; enoyl-[acyl-carrier protein] reductase II: ZZ6_1463. Alternatively: Decanoyl-[acp] + NADP+ <=> trans-Dec-2-enoyl-[acp] + NADPH + H+ (R04962, EC 1.3.1.10). Catalysed by enoyl-[acyl-carrier protein] reductase I: ZZ6_1425.
(17) Decanoyl-[acp] + Malonyl-[acyl-carrier protein] => 3-Oxododecanoyl-[acp]. Decanoyl-[acp] + Malonyl-[acyl-carrier protein] <=> 3-Oxododecanoyl-[acp] + CO2 + Acyl-carrier protein (R04963, EC 2.3.1.179). Catalysed by 3-oxoacyl-[acyl-carrier-protein] synthase II: ZZ6_0067.
(18) 3-Oxododecanoyl-[acp] => (3R)-3-Hydroxydodecanoyl-[acyl-carrier protein]. (3R)-3-Hydroxydodecanoyl-[acyl-carrier protein] + NADP+ <=> 3-Oxododecanoyl-[acp] + NADPH + H+ (R04964, EC 1.1.1.100). Catalysed by 3-oxoacyl-[acyl-carrier protein] reductase: ZZ6_0112.
(19) (3R)-3-Hydroxydodecanoyl-[acyl-carrier protein] => trans-Dodec-2-enoyl-[acp]. (3R)-3-Hydroxydodecanoyl-[acyl-carrier protein] <=> trans-Dodec-2-enoyl-[acp] + H2O (R04965, EC 4.2.1.59). Catalysed by 3-hydroxyacyl-[acyl-carrier-protein] dehydratase: ZZ6_0182.
(20) trans-Dodec-2-enoyl-[acp] => Dodecanoyl-[acyl-carrier protein]. Dodecanoyl-[acyl-carrier protein] + NAD+ <=> trans-Dodec-2-enoyl-[acp] + NADH + H+ (R04724, EC 1.3.1.9). Catalysed by enoyl-[acyl-carrier protein] reductase I: ZZ6_1425; enoyl-[acyl-carrier protein] reductase II: ZZ6_1463. Alternatively: Dodecanoyl-[acyl-carrier protein] + NADP+ <=> trans-Dodec-2-enoyl-[acp] + NADPH + H+ (R04725, EC 1.3.1.10). Catalysed by enoyl-[acyl-carrier protein] reductase I: ZZ6_1425.
(21) Dodecanoyl-[acyl-carrier protein] + Malonyl-[acyl-carrier protein] => 3-Oxotetradecanoyl-[acp]. Dodecanoyl-[acyl-carrier protein] + Malonyl-[acyl-carrier protein] <=> 3-Oxotetradecanoyl-[acp] + CO2 + Acyl-carrier protein (R04726, EC 2.3.1.179). Catalysed by 3-oxoacyl-[acyl-carrier-protein] synthase II: ZZ6_0067.
(22) 3-Oxotetradecanoyl-[acp] => (3R)-3-Hydroxytetradecanoyl-[acyl-carrier protein]. (3R)-3-Hydroxytetradecanoyl-[acyl-carrier protein] + NADP+ <=> 3-Oxotetradecanoyl-[acp] + NADPH + H+ (R04566, EC 1.1.1.100). Catalysed by 3-oxoacyl-[acyl-carrier protein] reductase: ZZ6_0112.
(23) (3R)-3-Hydroxytetradecanoyl-[acyl-carrier protein] => trans-Tetradec-2-enoyl-[acp]. (3R)-3-Hydroxytetradecanoyl-[acyl-carrier protein] <=> trans-Tetradec-2-enoyl-[acp] + H2O (R04568, EC 4.2.1.59). Catalysed by 3-hydroxyacyl-[acyl-carrier-protein] dehydratase: ZZ6_0182.
(24) trans-Tetradec-2-enoyl-[acp] => Tetradecanoyl-[acp]. Tetradecanoyl-[acp] + NAD+ <=> trans-Tetradec-2-enoyl-[acp] + NADH + H+ (R04966, EC 1.3.1.9). Catalysed by enoyl-[acyl-carrier protein] reductase I: ZZ6_1425; enoyl-[acyl-carrier protein] reductase II: ZZ6_1463. Alternatively: Tetradecanoyl-[acp] + NADP+ <=> trans-Tetradec-2-enoyl-[acp] + NADPH + H+ (R04967, EC 1.3.1.10). Catalysed by enoyl-[acyl-carrier protein] reductase I: ZZ6_1425.
(25) Tetradecanoyl-[acp] + Malonyl-[acyl-carrier protein] => 3-Oxohexadecanoyl-[acp]. Tetradecanoyl-[acp] + Malonyl-[acyl-carrier protein] <=> 3-Oxohexadecanoyl-[acp] + CO2 + Acyl-carrier protein (R04968, EC 2.3.1.179). Catalysed by 3-oxoacyl-[acyl-carrier-protein] synthase II: ZZ6_0067.
(26) 3-Oxohexadecanoyl-[acp] => (3R)-3-Hydroxypalmitoyl-[acyl-carrier protein]. (3R)-3-Hydroxypalmitoyl-[acyl-carrier protein] + NADP+ <=> 3-Oxohexadecanoyl-[acp] + NADPH + H+ (R04543, EC 1.1.1.100). Catalysed by 3-oxoacyl-[acyl-carrier protein] reductase: ZZ6_0112.
(27) (3R)-3-Hydroxypalmitoyl-[acyl-carrier protein] => trans-Hexadec-2-enoyl-[acp]. (3R)-3-Hydroxypalmitoyl-[acyl-carrier protein] <=> trans-Hexadec-2-enoyl-[acp] + H2O (R04544, EC 4.2.1.59). Catalysed by 3-hydroxyacyl-[acyl-carrier-protein] dehydratase: ZZ6_0182.
(28) trans-Hexadec-2-enoyl-[acp] => Hexadecanoyl-[acp]. Hexadecanoyl-[acp] + NAD+ <=> trans-Hexadec-2-enoyl-[acp] + NADH + H+ (R04969, EC 1.3.1.9). Catalysed by enoyl-[acyl-carrier protein] reductase I: ZZ6_1425; enoyl-[acyl-carrier protein] reductase II: ZZ6_1463. Alternatively: Hexadecanoyl-[acp] + NADP+ <=> trans-Hexadec-2-enoyl-[acp] + NADPH + H+ (R04970, EC 1.3.1.10). Catalysed by enoyl-[acyl-carrier protein] reductase I: ZZ6_1425.

## Reaction sequence 2 (genes listed for only part of it)
(1) Acetyl-CoA => Malonyl-CoA. ATP + Acetyl-CoA + HCO3- <=> ADP + Orthophosphate + Malonyl-CoA (R00742, EC 6.4.1.2). Catalysed by acetyl-CoA carboxylase, biotin carboxylase subunit: ZZ6_0550; acetyl-CoA carboxylase carboxyl transferase subunit alpha: ZZ6_0672; acetyl-CoA carboxylase carboxyl transferase subunit beta: ZZ6_0687; acetyl-CoA carboxylase biotin carboxyl carrier protein: ZZ6_0549.
(2) Malonyl-CoA => Malonyl-[acyl-carrier protein]. Malonyl-CoA + Acyl-carrier protein <=> CoA + Malonyl-[acyl-carrier protein] (R01626, EC 2.3.1.39). Catalysed by [acyl-carrier-protein] S-malonyltransferase: ZZ6_0111.
(3) From the substrate of step 1: Acetyl-CoA => Acetyl-[acyl-carrier protein]. Reaction R01624. No gene is listed for this step.
(4) Acetyl-[acyl-carrier protein] + Malonyl-[acyl-carrier protein] => Acetoacetyl-[acp]. Reaction R04355 (ZZ6_0067), as in step 1 of reaction sequence 1.
- Alternative to steps 3-4: Acetyl-CoA + Malonyl-[acyl-carrier protein] => Acetoacetyl-[acp]. Acetyl-CoA + Malonyl-[acyl-carrier protein] <=> Acetoacetyl-[acp] + CoA + CO2 (R10707, EC 2.3.1.180). Catalysed by 3-oxoacyl-[acyl-carrier-protein] synthase III: ZZ6_1252.

## Further reactions
- Palmitoyl-CoA => trans-Hexadec-2-enoyl-CoA. Palmitoyl-CoA + FAD <=> trans-Hexadec-2-enoyl-CoA + FADH2 (R01279, EC 1.3.8.7). Catalysed by acyl-CoA dehydrogenase: ZZ6_0780.
- Tetradecanoyl-CoA => trans-Tetradec-2-enoyl-CoA. Tetradecanoyl-CoA + FAD <=> trans-Tetradec-2-enoyl-CoA + FADH2 (R03990, EC 1.3.8.7). Catalysed by acyl-CoA dehydrogenase: ZZ6_0780.
- Lauroyl-CoA => 2-trans-Dodecenoyl-CoA. Lauroyl-CoA + FAD <=> 2-trans-Dodecenoyl-CoA + FADH2 (R03857, EC 1.3.8.7). Catalysed by acyl-CoA dehydrogenase: ZZ6_0780.
- Decanoyl-CoA => trans-Dec-2-enoyl-CoA. Decanoyl-CoA + FAD <=> trans-Dec-2-enoyl-CoA + FADH2 (R04754, EC 1.3.8.7). Catalysed by acyl-CoA dehydrogenase: ZZ6_0780.
- Octanoyl-CoA => trans-Oct-2-enoyl-CoA. Octanoyl-CoA + FAD <=> trans-Oct-2-enoyl-CoA + FADH2 (R03777, EC 1.3.8.7). Catalysed by acyl-CoA dehydrogenase: ZZ6_0780.
- Hexanoyl-CoA => trans-Hex-2-enoyl-CoA. Hexanoyl-CoA + FAD <=> trans-Hex-2-enoyl-CoA + FADH2 (R04751, EC 1.3.8.7). Catalysed by acyl-CoA dehydrogenase: ZZ6_0780.
- Butanoyl-CoA <=> Crotonoyl-CoA. Butanoyl-CoA + FAD <=> FADH2 + Crotonoyl-CoA (R01175, EC 1.3.8.7). Catalysed by acyl-CoA dehydrogenase: ZZ6_0780.
- Hexadecanoyl-[acp] => 3-Oxostearoyl-[acp]. Hexadecanoyl-[acp] + Malonyl-[acyl-carrier protein] <=> 3-Oxostearoyl-[acp] + Acyl-carrier protein + CO2 (R07762, EC 2.3.1.179). Catalysed by 3-oxoacyl-[acyl-carrier-protein] synthase II: ZZ6_0067.
- 3-Oxostearoyl-[acp] => (3R)-3-Hydroxyoctadecanoyl-[acyl-carrier protein]. 3-Oxostearoyl-[acp] + NADPH + H+ <=> (3R)-3-Hydroxyoctadecanoyl-[acyl-carrier protein] + NADP+ (R07763, EC 1.1.1.100). Catalysed by 3-oxoacyl-[acyl-carrier protein] reductase: ZZ6_0112.
- (3R)-3-Hydroxyoctadecanoyl-[acyl-carrier protein] => (2E)-Octadecenoyl-[acp]. (3R)-3-Hydroxyoctadecanoyl-[acyl-carrier protein] <=> (2E)-Octadecenoyl-[acp] + H2O (R07764, EC 2.3.1.-, 4.2.1.-). Catalysed by 3-hydroxyacyl-[acyl-carrier-protein] dehydratase: ZZ6_0182.
- (2E)-Octadecenoyl-[acp] => Octadecanoyl-[acyl-carrier protein]. (2E)-Octadecenoyl-[acp] + NADH + H+ <=> Octadecanoyl-[acyl-carrier protein] + NAD+ (R07765, EC 1.3.1.9). Catalysed by enoyl-[acyl-carrier protein] reductase I: ZZ6_1425; enoyl-[acyl-carrier protein] reductase II: ZZ6_1463.

This pathway is Fatty acid metabolism - Zymomonas mobilis subsp. mobilis ATCC 29191.
KEGG pathway zmb01212
Class: Pathway map

## Modules complete in this genome
- Fatty acid biosynthesis, initiation (M00082)
- Fatty acid biosynthesis, elongation (M00083)
